# De Novo Triacylglycerol Biosynthesis TG(18:1(9Z)/22:5(7Z,10Z,13Z,16Z,19Z)/22:5(7Z,10Z,13Z,16Z,19Z)) (SMP0090641, PW091661)

Organism: Rattus norvegicus
Category: Metabolic
Propagated by homology from PW023422

## Summary
A triglyceride (TG, triacylglycerol, TAG, or triacylglyceride) is an ester derived from glycerol and three fatty acids. Triglycerides are the main constituents of body fat in humans and other animals, as well as vegetable fat. They are also present in the blood to enable the bidirectional transference of adipose fat and blood glucose from the liver, and are a major component of human skin oils (Wikipedia). De novo biosynthesis of triglycerides is also known as the phosphatidic acid pathway, and it is mainly associated with the liver and adipose tissue. All membrane-localized enzymes are coloured dark green in the image. First, dihydroxyacetone phosphate (or glycerone phosphate) from glycolysis is used by the cytosolic enzyme glycerol-3-phosphate dehydrogenase [NAD(+)] to synthesize sn-glycerol 3-phosphate. Second, the mitochondrial outer membrane enzyme glycerol-3-phosphate acyltransferase esterifies an acyl-group to the sn-1 position of sn-glycerol 3-phosphate to form 1-acyl-sn-glycerol 3-phosphate (lysophosphatidic acid or LPA). The next three steps are localized to the endoplasmic reticulum membrane. The enzyme 1-acyl-sn-glycerol-3-phosphate acyltransferase converts LPA into phosphatidic acid (1,2-diacyl-sn-glycerol 3-phosphate) by esterifying an acyl-group to the sn-2 position of the glycerol backbone. Next, magnesium-dependent phosphatidate phosphatase catalyzes the conversion of phosphatidic acid into diacylglycerol. Last, the enzyme diacylglycerol O-acyltransferase synthesizes triacylglycerol from diacylglycerol and a fatty acyl-CoA.

## Reactions
1. NADH + Dihydroxyacetone phosphate + Hydrogen Ion => NAD + Glycerol 3-phosphate; enzyme: Glycerol-3-phosphate dehydrogenase [NAD(+)], cytoplasmic (Gpd1l)
2. Oleoyl-CoA + Glycerol 3-phosphate => Coenzyme A + LPA(18:1(9Z)/0:0); enzyme: Glycerol-3-phosphate acyltransferase 2, mitochondrial (Gpat2)
3. Transport: LPA(18:1(9Z)/0:0) [Mitochondrial Outer Membrane] => LPA(18:1(9Z)/0:0) [Endoplasmic Reticulum Membrane]
4. Clupanodonoyl-CoA + LPA(18:1(9Z)/0:0) => Coenzyme A + PA(18:1(9Z)/22:5(7Z,10Z,13Z,16Z,19Z)); enzyme: 1-acylglycerol-3-phosphate O-acyltransferase 1
5. Water + PA(18:1(9Z)/22:5(7Z,10Z,13Z,16Z,19Z)) => DG(18:1(9Z)/22:5(7Z,10Z,13Z,16Z,19Z)/0:0) + Phosphate; enzyme: Lipin 2
6. Clupanodonoyl-CoA + DG(18:1(9Z)/22:5(7Z,10Z,13Z,16Z,19Z)/0:0) => Coenzyme A + TG(18:1(9Z)/22:5(7Z,10Z,13Z,16Z,19Z)/22:5(7Z,10Z,13Z,16Z,19Z)); enzyme: Diacylglycerol O-acyltransferase (Dgat1)

## Linked pathways
Glycolysis via Dihydroxyacetone phosphate

## Proteins
Glycerol-3-phosphate dehydrogenase [NAD(+)] (Gpd1l, D3ZAP9); Glycerol-3-phosphate acyltransferase 2, mitochondrial (Gpat2, D3ZI76); 1-acylglycerol-3-phosphate O-acyltransferase 1; Lipin 2; Diacylglycerol O-acyltransferase 1 (Dgat1, Q9ERM3)

## Metabolites
Clupanodonoyl-CoA; Coenzyme A; DG(18:1(9Z)/22:5(7Z,10Z,13Z,16Z,19Z)/0:0); Dihydroxyacetone phosphate; Glycerol 3-phosphate; Hydrogen Ion; LPA(18:1(9Z)/0:0); NAD; NADH; Oleoyl-CoA; PA(18:1(9Z)/22:5(7Z,10Z,13Z,16Z,19Z)); Phosphate; TG(18:1(9Z)/22:5(7Z,10Z,13Z,16Z,19Z)/22:5(7Z,10Z,13Z,16Z,19Z)); Water